ecModel (SysBioChalmers/EnzymeConstrained_humanModels): Carnitine shuttle (endoplasmic reticular) (part 2 of 2)
Organism: Homo sapiens
311 reactions and 7 genes.

172. (No1) (HMR_2920No1)
   CoA [endoplasmic reticulum] + hexacosenoylcarnitine [endoplasmic reticulum] + 7.215e-06 prot_P43155 [extracellular] -> hexacosenoyl-CoA [endoplasmic reticulum] + L-carnitine [endoplasmic reticulum]
   Genes: CRAT

173. (reversible) (No1) (HMR_2920_REVNo1)
   hexacosenoyl-CoA [endoplasmic reticulum] + L-carnitine [endoplasmic reticulum] + 7.215e-06 prot_P43155 [extracellular] -> CoA [endoplasmic reticulum] + hexacosenoylcarnitine [endoplasmic reticulum]
   Genes: CRAT

174. (No1) (HMR_2794No1)
   (9E)-tetradecenoyl-CoA [endoplasmic reticulum] + L-carnitine [endoplasmic reticulum] + 7.215e-06 prot_P43155 [extracellular] -> CoA [endoplasmic reticulum] + tetradecenoylcarnitine(5) [endoplasmic reticulum]
   Genes: CRAT

175. (reversible) (No1) (HMR_2794_REVNo1)
   CoA [endoplasmic reticulum] + tetradecenoylcarnitine(5) [endoplasmic reticulum] + 7.215e-06 prot_P43155 [extracellular] -> (9E)-tetradecenoyl-CoA [endoplasmic reticulum] + L-carnitine [endoplasmic reticulum]
   Genes: CRAT

176. (No1) (HMR_2796No1)
   (7Z)-tetradecenoyl-CoA [endoplasmic reticulum] + L-carnitine [endoplasmic reticulum] + 7.215e-06 prot_P43155 [extracellular] -> CoA [endoplasmic reticulum] + tetradecenoylcarnitine(7) [endoplasmic reticulum]
   Genes: CRAT

177. (reversible) (No1) (HMR_2796_REVNo1)
   CoA [endoplasmic reticulum] + tetradecenoylcarnitine(7) [endoplasmic reticulum] + 7.215e-06 prot_P43155 [extracellular] -> (7Z)-tetradecenoyl-CoA [endoplasmic reticulum] + L-carnitine [endoplasmic reticulum]
   Genes: CRAT

178. (No1) (HMR_2798No1)
   5-tetradecenoyl-CoA [endoplasmic reticulum] + L-carnitine [endoplasmic reticulum] + 7.215e-06 prot_P43155 [extracellular] -> CoA [endoplasmic reticulum] + tetradecenoylcarnitine(9) [endoplasmic reticulum]
   Genes: CRAT

179. (reversible) (No1) (HMR_2798_REVNo1)
   CoA [endoplasmic reticulum] + tetradecenoylcarnitine(9) [endoplasmic reticulum] + 7.215e-06 prot_P43155 [extracellular] -> 5-tetradecenoyl-CoA [endoplasmic reticulum] + L-carnitine [endoplasmic reticulum]
   Genes: CRAT

180. (No1) (HMR_2822No1)
   (13Z)-octadecenoyl-CoA [endoplasmic reticulum] + L-carnitine [endoplasmic reticulum] + 7.215e-06 prot_P43155 [extracellular] -> CoA [endoplasmic reticulum] + octadecenoylcarnitine(5) [endoplasmic reticulum]
   Genes: CRAT

181. (reversible) (No1) (HMR_2822_REVNo1)
   CoA [endoplasmic reticulum] + octadecenoylcarnitine(5) [endoplasmic reticulum] + 7.215e-06 prot_P43155 [extracellular] -> (13Z)-octadecenoyl-CoA [endoplasmic reticulum] + L-carnitine [endoplasmic reticulum]
   Genes: CRAT

182. (No1) (HMR_2832No1)
   (7Z)-octadecenoyl-CoA [endoplasmic reticulum] + L-carnitine [endoplasmic reticulum] + 7.215e-06 prot_P43155 [extracellular] -> CoA [endoplasmic reticulum] + octadecenoylcarnitine(11) [endoplasmic reticulum]
   Genes: CRAT

183. (reversible) (No1) (HMR_2832_REVNo1)
   CoA [endoplasmic reticulum] + octadecenoylcarnitine(11) [endoplasmic reticulum] + 7.215e-06 prot_P43155 [extracellular] -> (7Z)-octadecenoyl-CoA [endoplasmic reticulum] + L-carnitine [endoplasmic reticulum]
   Genes: CRAT

184. (No1) (HMR_2842No1)
   9-eicosenoyl-CoA [endoplasmic reticulum] + L-carnitine [endoplasmic reticulum] + 7.215e-06 prot_P43155 [extracellular] -> CoA [endoplasmic reticulum] + eicosenoylcarnitine(11) [endoplasmic reticulum]
   Genes: CRAT

185. (reversible) (No1) (HMR_2842_REVNo1)
   CoA [endoplasmic reticulum] + eicosenoylcarnitine(11) [endoplasmic reticulum] + 7.215e-06 prot_P43155 [extracellular] -> 9-eicosenoyl-CoA [endoplasmic reticulum] + L-carnitine [endoplasmic reticulum]
   Genes: CRAT

186. (No1) (HMR_2844No1)
   (13Z)-eicosenoyl-CoA [endoplasmic reticulum] + L-carnitine [endoplasmic reticulum] + 7.215e-06 prot_P43155 [extracellular] -> CoA [endoplasmic reticulum] + eicosenoylcarnitine(7) [endoplasmic reticulum]
   Genes: CRAT

187. (reversible) (No1) (HMR_2844_REVNo1)
   CoA [endoplasmic reticulum] + eicosenoylcarnitine(7) [endoplasmic reticulum] + 7.215e-06 prot_P43155 [extracellular] -> (13Z)-eicosenoyl-CoA [endoplasmic reticulum] + L-carnitine [endoplasmic reticulum]
   Genes: CRAT

188. (No1) (HMR_2846No1)
   (8Z,11Z)-eicosadienoyl-CoA [endoplasmic reticulum] + L-carnitine [endoplasmic reticulum] + 7.215e-06 prot_P43155 [extracellular] -> (8Z,11Z)-eicosadienoylcarnitine [endoplasmic reticulum] + CoA [endoplasmic reticulum]
   Genes: CRAT

189. (reversible) (No1) (HMR_2846_REVNo1)
   (8Z,11Z)-eicosadienoylcarnitine [endoplasmic reticulum] + CoA [endoplasmic reticulum] + 7.215e-06 prot_P43155 [extracellular] -> (8Z,11Z)-eicosadienoyl-CoA [endoplasmic reticulum] + L-carnitine [endoplasmic reticulum]
   Genes: CRAT

190. (No1) (HMR_2848No1)
   (5Z,8Z,11Z)-eicosatrienoyl-CoA [endoplasmic reticulum] + L-carnitine [endoplasmic reticulum] + 7.215e-06 prot_P43155 [extracellular] -> (5Z,8Z,11Z)-eicosatrienoylcarnitine [endoplasmic reticulum] + CoA [endoplasmic reticulum]
   Genes: CRAT

191. (reversible) (No1) (HMR_2848_REVNo1)
   (5Z,8Z,11Z)-eicosatrienoylcarnitine [endoplasmic reticulum] + CoA [endoplasmic reticulum] + 7.215e-06 prot_P43155 [extracellular] -> (5Z,8Z,11Z)-eicosatrienoyl-CoA [endoplasmic reticulum] + L-carnitine [endoplasmic reticulum]
   Genes: CRAT

192. (No1) (HMR_2854No1)
   (13Z)-docosenoyl-CoA [endoplasmic reticulum] + L-carnitine [endoplasmic reticulum] + 7.215e-06 prot_P43155 [extracellular] -> CoA [endoplasmic reticulum] + docosenoylcarnitine [endoplasmic reticulum]
   Genes: CRAT

193. (reversible) (No1) (HMR_2854_REVNo1)
   CoA [endoplasmic reticulum] + docosenoylcarnitine [endoplasmic reticulum] + 7.215e-06 prot_P43155 [extracellular] -> (13Z)-docosenoyl-CoA [endoplasmic reticulum] + L-carnitine [endoplasmic reticulum]
   Genes: CRAT

194. (No1) (HMR_2856No1)
   (11Z)-docosenoyl-CoA [endoplasmic reticulum] + L-carnitine [endoplasmic reticulum] + 7.215e-06 prot_P43155 [extracellular] -> CoA [endoplasmic reticulum] + docosenoylcarnitine(11) [endoplasmic reticulum]
   Genes: CRAT

195. (reversible) (No1) (HMR_2856_REVNo1)
   CoA [endoplasmic reticulum] + docosenoylcarnitine(11) [endoplasmic reticulum] + 7.215e-06 prot_P43155 [extracellular] -> (11Z)-docosenoyl-CoA [endoplasmic reticulum] + L-carnitine [endoplasmic reticulum]
   Genes: CRAT

196. (No1) (HMR_2862No1)
   (6Z,9Z,12Z,15Z)-octadecatetraenoyl-CoA [endoplasmic reticulum] + L-carnitine [endoplasmic reticulum] + 7.215e-06 prot_P43155 [extracellular] -> (6Z,9Z,12Z,15Z)-octadecatetraenoylcarnitine [endoplasmic reticulum] + CoA [endoplasmic reticulum]
   Genes: CRAT

197. (reversible) (No1) (HMR_2862_REVNo1)
   (6Z,9Z,12Z,15Z)-octadecatetraenoylcarnitine [endoplasmic reticulum] + CoA [endoplasmic reticulum] + 7.215e-06 prot_P43155 [extracellular] -> (6Z,9Z,12Z,15Z)-octadecatetraenoyl-CoA [endoplasmic reticulum] + L-carnitine [endoplasmic reticulum]
   Genes: CRAT

198. (No1) (HMR_2864No1)
   (8Z,11Z,14Z,17Z)-eicosatetraenoyl-CoA [endoplasmic reticulum] + L-carnitine [endoplasmic reticulum] + 7.215e-06 prot_P43155 [extracellular] -> (8Z,11Z,14Z,17Z)-eicosatetraenoylcarnitine [endoplasmic reticulum] + CoA [endoplasmic reticulum]
   Genes: CRAT

199. (reversible) (No1) (HMR_2864_REVNo1)
   (8Z,11Z,14Z,17Z)-eicosatetraenoylcarnitine [endoplasmic reticulum] + CoA [endoplasmic reticulum] + 7.215e-06 prot_P43155 [extracellular] -> (8Z,11Z,14Z,17Z)-eicosatetraenoyl-CoA [endoplasmic reticulum] + L-carnitine [endoplasmic reticulum]
   Genes: CRAT

200. (No1) (HMR_2866No1)
   (5Z,8Z,11Z,14Z,17Z)-eicosapentaenoyl-CoA [endoplasmic reticulum] + L-carnitine [endoplasmic reticulum] + 7.215e-06 prot_P43155 [extracellular] -> (5Z,8Z,11Z,14Z,17Z)-eicosapentaenoylcarnitine [endoplasmic reticulum] + CoA [endoplasmic reticulum]
   Genes: CRAT

201. (reversible) (No1) (HMR_2866_REVNo1)
   (5Z,8Z,11Z,14Z,17Z)-eicosapentaenoylcarnitine [endoplasmic reticulum] + CoA [endoplasmic reticulum] + 7.215e-06 prot_P43155 [extracellular] -> (5Z,8Z,11Z,14Z,17Z)-eicosapentaenoyl-CoA [endoplasmic reticulum] + L-carnitine [endoplasmic reticulum]
   Genes: CRAT

202. (No1) (HMR_2868No1)
   (7Z,10Z,13Z,16Z,19Z)-docosapentaenoyl-CoA [endoplasmic reticulum] + L-carnitine [endoplasmic reticulum] + 7.215e-06 prot_P43155 [extracellular] -> (7Z,10Z,13Z,16Z,19Z)-docosapentaenoylcarnitine [endoplasmic reticulum] + CoA [endoplasmic reticulum]
   Genes: CRAT

203. (reversible) (No1) (HMR_2868_REVNo1)
   (7Z,10Z,13Z,16Z,19Z)-docosapentaenoylcarnitine [endoplasmic reticulum] + CoA [endoplasmic reticulum] + 7.215e-06 prot_P43155 [extracellular] -> (7Z,10Z,13Z,16Z,19Z)-docosapentaenoyl-CoA [endoplasmic reticulum] + L-carnitine [endoplasmic reticulum]
   Genes: CRAT

204. (No1) (HMR_2870No1)
   (4Z,7Z,10Z,13Z,16Z,19Z)-docosahexaenoyl-CoA [endoplasmic reticulum] + L-carnitine [endoplasmic reticulum] + 7.215e-06 prot_P43155 [extracellular] -> CoA [endoplasmic reticulum] + docosahexaenoylcarnitine [endoplasmic reticulum]
   Genes: CRAT

205. (reversible) (No1) (HMR_2870_REVNo1)
   CoA [endoplasmic reticulum] + docosahexaenoylcarnitine [endoplasmic reticulum] + 7.215e-06 prot_P43155 [extracellular] -> (4Z,7Z,10Z,13Z,16Z,19Z)-docosahexaenoyl-CoA [endoplasmic reticulum] + L-carnitine [endoplasmic reticulum]
   Genes: CRAT

206. (No1) (HMR_2872No1)
   (11Z,14Z,17Z)-eicosatrienoyl-CoA [endoplasmic reticulum] + L-carnitine [endoplasmic reticulum] + 7.215e-06 prot_P43155 [extracellular] -> (11Z,14Z,17Z)-eicosatrienoylcarnitine [endoplasmic reticulum] + CoA [endoplasmic reticulum]
   Genes: CRAT

207. (reversible) (No1) (HMR_2872_REVNo1)
   (11Z,14Z,17Z)-eicosatrienoylcarnitine [endoplasmic reticulum] + CoA [endoplasmic reticulum] + 7.215e-06 prot_P43155 [extracellular] -> (11Z,14Z,17Z)-eicosatrienoyl-CoA [endoplasmic reticulum] + L-carnitine [endoplasmic reticulum]
   Genes: CRAT

208. (No1) (HMR_2874No1)
   13,16,19-docosatrienoyl-CoA [endoplasmic reticulum] + L-carnitine [endoplasmic reticulum] + 7.215e-06 prot_P43155 [extracellular] -> 13,16,19-docosatrienoylcarnitine [endoplasmic reticulum] + CoA [endoplasmic reticulum]
   Genes: CRAT

209. (reversible) (No1) (HMR_2874_REVNo1)
   13,16,19-docosatrienoylcarnitine [endoplasmic reticulum] + CoA [endoplasmic reticulum] + 7.215e-06 prot_P43155 [extracellular] -> 13,16,19-docosatrienoyl-CoA [endoplasmic reticulum] + L-carnitine [endoplasmic reticulum]
   Genes: CRAT

210. (No1) (HMR_2876No1)
   10,13,16,19-docosatetraenoyl-CoA [endoplasmic reticulum] + L-carnitine [endoplasmic reticulum] + 7.215e-06 prot_P43155 [extracellular] -> 10,13,16,19-docosatetraenoylcarnitine [endoplasmic reticulum] + CoA [endoplasmic reticulum]
   Genes: CRAT

211. (reversible) (No1) (HMR_2876_REVNo1)
   10,13,16,19-docosatetraenoylcarnitine [endoplasmic reticulum] + CoA [endoplasmic reticulum] + 7.215e-06 prot_P43155 [extracellular] -> 10,13,16,19-docosatetraenoyl-CoA [endoplasmic reticulum] + L-carnitine [endoplasmic reticulum]
   Genes: CRAT

212. (No1) (HMR_2879No1)
   12,15,18,21-tetracosatetraenoyl-CoA [endoplasmic reticulum] + L-carnitine [endoplasmic reticulum] + 7.215e-06 prot_P43155 [extracellular] -> 12,15,18,21-tetracosatetraenoylcarnitine [endoplasmic reticulum] + CoA [endoplasmic reticulum]
   Genes: CRAT

213. (reversible) (No1) (HMR_2879_REVNo1)
   12,15,18,21-tetracosatetraenoylcarnitine [endoplasmic reticulum] + CoA [endoplasmic reticulum] + 7.215e-06 prot_P43155 [extracellular] -> 12,15,18,21-tetracosatetraenoyl-CoA [endoplasmic reticulum] + L-carnitine [endoplasmic reticulum]
   Genes: CRAT

214. (No1) (HMR_2897No1)
   (7Z,10Z,13Z,16Z)-docosatetraenoyl-CoA [endoplasmic reticulum] + L-carnitine [endoplasmic reticulum] + 7.215e-06 prot_P43155 [extracellular] -> CoA [endoplasmic reticulum] + ocosatetraenoylcarnitine [endoplasmic reticulum]
   Genes: CRAT

215. (reversible) (No1) (HMR_2897_REVNo1)
   CoA [endoplasmic reticulum] + ocosatetraenoylcarnitine [endoplasmic reticulum] + 7.215e-06 prot_P43155 [extracellular] -> (7Z,10Z,13Z,16Z)-docosatetraenoyl-CoA [endoplasmic reticulum] + L-carnitine [endoplasmic reticulum]
   Genes: CRAT

216. (No1) (HMR_2899No1)
   (4Z,7Z,10Z,13Z,16Z)-docosapentaenoyl-CoA [endoplasmic reticulum] + L-carnitine [endoplasmic reticulum] + 7.215e-06 prot_P43155 [extracellular] -> (4Z,7Z,10Z,13Z,16Z)-docosapentaenoylcarnitine [endoplasmic reticulum] + CoA [endoplasmic reticulum]
   Genes: CRAT

217. (reversible) (No1) (HMR_2899_REVNo1)
   (4Z,7Z,10Z,13Z,16Z)-docosapentaenoylcarnitine [endoplasmic reticulum] + CoA [endoplasmic reticulum] + 7.215e-06 prot_P43155 [extracellular] -> (4Z,7Z,10Z,13Z,16Z)-docosapentaenoyl-CoA [endoplasmic reticulum] + L-carnitine [endoplasmic reticulum]
   Genes: CRAT

218. (No1) (HMR_2901No1)
   (11Z,14Z)-eicosadienoyl-CoA [endoplasmic reticulum] + L-carnitine [endoplasmic reticulum] + 7.215e-06 prot_P43155 [extracellular] -> CoA [endoplasmic reticulum] + eicosadienoylcarnitine [endoplasmic reticulum]
   Genes: CRAT

219. (reversible) (No1) (HMR_2901_REVNo1)
   CoA [endoplasmic reticulum] + eicosadienoylcarnitine [endoplasmic reticulum] + 7.215e-06 prot_P43155 [extracellular] -> (11Z,14Z)-eicosadienoyl-CoA [endoplasmic reticulum] + L-carnitine [endoplasmic reticulum]
   Genes: CRAT

220. (No1) (HMR_2903No1)
   (13Z,16Z)-docosadienoyl-CoA [endoplasmic reticulum] + L-carnitine [endoplasmic reticulum] + 7.215e-06 prot_P43155 [extracellular] -> (13Z,16Z)-docosadienoylcarnitine [endoplasmic reticulum] + CoA [endoplasmic reticulum] + H+ [endoplasmic reticulum]
   Genes: CRAT

221. (reversible) (No1) (HMR_2903_REVNo1)
   (13Z,16Z)-docosadienoylcarnitine [endoplasmic reticulum] + CoA [endoplasmic reticulum] + H+ [endoplasmic reticulum] + 7.215e-06 prot_P43155 [extracellular] -> (13Z,16Z)-docosadienoyl-CoA [endoplasmic reticulum] + L-carnitine [endoplasmic reticulum]
   Genes: CRAT

222. (No1) (HMR_2905No1)
   10,13,16-docosatrienoyl-CoA [endoplasmic reticulum] + L-carnitine [endoplasmic reticulum] + 7.215e-06 prot_P43155 [extracellular] -> 10,13,16-docosatrienoylcarnitine [endoplasmic reticulum] + CoA [endoplasmic reticulum]
   Genes: CRAT

223. (reversible) (No1) (HMR_2905_REVNo1)
   10,13,16-docosatrienoylcarnitine [endoplasmic reticulum] + CoA [endoplasmic reticulum] + 7.215e-06 prot_P43155 [extracellular] -> 10,13,16-docosatrienoyl-CoA [endoplasmic reticulum] + L-carnitine [endoplasmic reticulum]
   Genes: CRAT

224. (No1) (HMR_2914No1)
   (15Z)-tetracosenoyl-CoA [endoplasmic reticulum] + L-carnitine [endoplasmic reticulum] + 7.215e-06 prot_P43155 [extracellular] -> (15Z)-tetracosenoylcarnitine [endoplasmic reticulum] + CoA [endoplasmic reticulum]
   Genes: CRAT

225. (reversible) (No1) (HMR_2914_REVNo1)
   (15Z)-tetracosenoylcarnitine [endoplasmic reticulum] + CoA [endoplasmic reticulum] + 7.215e-06 prot_P43155 [extracellular] -> (15Z)-tetracosenoyl-CoA [endoplasmic reticulum] + L-carnitine [endoplasmic reticulum]
   Genes: CRAT

226. (No1) (HMR_2923No1)
   (9Z,12Z,15Z,18Z,21Z)-tetracosapentaenoyl-CoA [endoplasmic reticulum] + L-carnitine [endoplasmic reticulum] + 7.215e-06 prot_P43155 [extracellular] -> (9Z,12Z,15Z,18Z,21Z)-tetracosapentaenoylcarnitine [endoplasmic reticulum] + CoA [endoplasmic reticulum]
   Genes: CRAT

227. (reversible) (No1) (HMR_2923_REVNo1)
   (9Z,12Z,15Z,18Z,21Z)-tetracosapentaenoylcarnitine [endoplasmic reticulum] + CoA [endoplasmic reticulum] + 7.215e-06 prot_P43155 [extracellular] -> (9Z,12Z,15Z,18Z,21Z)-tetracosapentaenoyl-CoA [endoplasmic reticulum] + L-carnitine [endoplasmic reticulum]
   Genes: CRAT

228. (No1) (HMR_2926No1)
   (9Z,12Z,15Z,18Z)-tetracosatetraenoyl-CoA [endoplasmic reticulum] + L-carnitine [endoplasmic reticulum] + 7.215e-06 prot_P43155 [extracellular] -> (9Z,12Z,15Z,18Z)-tetracosatetraenoylcarnitine [endoplasmic reticulum] + CoA [endoplasmic reticulum]
   Genes: CRAT

229. (reversible) (No1) (HMR_2926_REVNo1)
   (9Z,12Z,15Z,18Z)-tetracosatetraenoylcarnitine [endoplasmic reticulum] + CoA [endoplasmic reticulum] + 7.215e-06 prot_P43155 [extracellular] -> (9Z,12Z,15Z,18Z)-tetracosatetraenoyl-CoA [endoplasmic reticulum] + L-carnitine [endoplasmic reticulum]
   Genes: CRAT

230. (No1) (HMR_2929No1)
   (6Z,9Z,12Z,15Z,18Z)-tetracosapentaenoyl-CoA [endoplasmic reticulum] + L-carnitine [endoplasmic reticulum] + 7.215e-06 prot_P43155 [extracellular] -> (6Z,9Z,12Z,15Z,18Z)-tetracosapentaenoylcarnitine [endoplasmic reticulum] + CoA [endoplasmic reticulum]
   Genes: CRAT

231. (reversible) (No1) (HMR_2929_REVNo1)
   (6Z,9Z,12Z,15Z,18Z)-tetracosapentaenoylcarnitine [endoplasmic reticulum] + CoA [endoplasmic reticulum] + 7.215e-06 prot_P43155 [extracellular] -> (6Z,9Z,12Z,15Z,18Z)-tetracosapentaenoyl-CoA [endoplasmic reticulum] + L-carnitine [endoplasmic reticulum]
   Genes: CRAT

232. (No1) (HMR_2932No1)
   (6Z,9Z,12Z,15Z,18Z,21Z)-tetracosahexaenoyl-CoA [endoplasmic reticulum] + L-carnitine [endoplasmic reticulum] + 7.215e-06 prot_P43155 [extracellular] -> (6Z,9Z,12Z,15Z,18Z,21Z)-tetracosahexaenoylcarnitine [endoplasmic reticulum] + CoA [endoplasmic reticulum]
   Genes: CRAT

233. (reversible) (No1) (HMR_2932_REVNo1)
   (6Z,9Z,12Z,15Z,18Z,21Z)-tetracosahexaenoylcarnitine [endoplasmic reticulum] + CoA [endoplasmic reticulum] + 7.215e-06 prot_P43155 [extracellular] -> (6Z,9Z,12Z,15Z,18Z,21Z)-tetracosahexaenoyl-CoA [endoplasmic reticulum] + L-carnitine [endoplasmic reticulum]
   Genes: CRAT

234. (reversible) (No1) (HMR_2780_REVNo1)
   acetyl-CoA [endoplasmic reticulum] + L-carnitine [endoplasmic reticulum] + 7.215e-06 prot_P43155 [extracellular] -> CoA [endoplasmic reticulum] + O-acetylcarnitine [endoplasmic reticulum]
   Genes: CRAT

235. (No1) (HMR_2780No1)
   CoA [endoplasmic reticulum] + O-acetylcarnitine [endoplasmic reticulum] + 7.215e-06 prot_P43155 [extracellular] -> acetyl-CoA [endoplasmic reticulum] + L-carnitine [endoplasmic reticulum]
   Genes: CRAT

236. (reversible) (No1) (HMR_2785_REVNo1)
   L-carnitine [endoplasmic reticulum] + malonyl-CoA [endoplasmic reticulum] + 7.215e-06 prot_P43155 [extracellular] -> CoA [endoplasmic reticulum] + malonyl-carnitin [endoplasmic reticulum]
   Genes: CRAT

237. (No1) (HMR_2785No1)
   CoA [endoplasmic reticulum] + malonyl-carnitin [endoplasmic reticulum] + 7.215e-06 prot_P43155 [extracellular] -> L-carnitine [endoplasmic reticulum] + malonyl-CoA [endoplasmic reticulum]
   Genes: CRAT

238. (reversible) (No1) (HMR_2790_REVNo1)
   L-carnitine [endoplasmic reticulum] + tridecanoyl-CoA [endoplasmic reticulum] + 7.215e-06 prot_P43155 [extracellular] -> CoA [endoplasmic reticulum] + tridecanoylcarnitine [endoplasmic reticulum]
   Genes: CRAT

239. (No1) (HMR_2790No1)
   CoA [endoplasmic reticulum] + tridecanoylcarnitine [endoplasmic reticulum] + 7.215e-06 prot_P43155 [extracellular] -> L-carnitine [endoplasmic reticulum] + tridecanoyl-CoA [endoplasmic reticulum]
   Genes: CRAT

240. (reversible) (No1) (HMR_2792_REVNo1)
   L-carnitine [endoplasmic reticulum] + myristoyl-CoA [endoplasmic reticulum] + 7.215e-06 prot_P43155 [extracellular] -> CoA [endoplasmic reticulum] + tetradecanoylcarnitine [endoplasmic reticulum]
   Genes: CRAT

241. (No1) (HMR_2792No1)
   CoA [endoplasmic reticulum] + tetradecanoylcarnitine [endoplasmic reticulum] + 7.215e-06 prot_P43155 [extracellular] -> L-carnitine [endoplasmic reticulum] + myristoyl-CoA [endoplasmic reticulum]
   Genes: CRAT

242. (reversible) (No1) (HMR_2800_REVNo1)
   L-carnitine [endoplasmic reticulum] + pentadecanoyl-CoA [endoplasmic reticulum] + 7.215e-06 prot_P43155 [extracellular] -> CoA [endoplasmic reticulum] + pentadecanoylcarnitine [endoplasmic reticulum]
   Genes: CRAT

243. (No1) (HMR_2800No1)
   CoA [endoplasmic reticulum] + pentadecanoylcarnitine [endoplasmic reticulum] + 7.215e-06 prot_P43155 [extracellular] -> L-carnitine [endoplasmic reticulum] + pentadecanoyl-CoA [endoplasmic reticulum]
   Genes: CRAT

244. (reversible) (No1) (HMR_2803_REVNo1)
   L-carnitine [endoplasmic reticulum] + palmitoyl-CoA [endoplasmic reticulum] + 7.215e-06 prot_P43155 [extracellular] -> CoA [endoplasmic reticulum] + L-palmitoylcarnitine [endoplasmic reticulum]
   Genes: CRAT

245. (No1) (HMR_2803No1)
   CoA [endoplasmic reticulum] + L-palmitoylcarnitine [endoplasmic reticulum] + 7.215e-06 prot_P43155 [extracellular] -> L-carnitine [endoplasmic reticulum] + palmitoyl-CoA [endoplasmic reticulum]
   Genes: CRAT

246. (reversible) (No1) (HMR_2809_REVNo1)
   L-carnitine [endoplasmic reticulum] + palmitoleoyl-CoA [endoplasmic reticulum] + 7.215e-06 prot_P43155 [extracellular] -> CoA [endoplasmic reticulum] + palmitoleoyl-carnitine [endoplasmic reticulum]
   Genes: CRAT

247. (No1) (HMR_2809No1)
   CoA [endoplasmic reticulum] + palmitoleoyl-carnitine [endoplasmic reticulum] + 7.215e-06 prot_P43155 [extracellular] -> L-carnitine [endoplasmic reticulum] + palmitoleoyl-CoA [endoplasmic reticulum]
   Genes: CRAT

248. (reversible) (No1) (HMR_2819_REVNo1)
   L-carnitine [endoplasmic reticulum] + stearoyl-CoA [endoplasmic reticulum] + 7.215e-06 prot_P43155 [extracellular] -> CoA [endoplasmic reticulum] + stearoylcarnitine [endoplasmic reticulum]
   Genes: CRAT

249. (No1) (HMR_2819No1)
   CoA [endoplasmic reticulum] + stearoylcarnitine [endoplasmic reticulum] + 7.215e-06 prot_P43155 [extracellular] -> L-carnitine [endoplasmic reticulum] + stearoyl-CoA [endoplasmic reticulum]
   Genes: CRAT

250. (reversible) (No1) (HMR_2824_REVNo1)
   cis-vaccenoyl-CoA [endoplasmic reticulum] + L-carnitine [endoplasmic reticulum] + 7.215e-06 prot_P43155 [extracellular] -> CoA [endoplasmic reticulum] + octadecenoylcarnitine(7) [endoplasmic reticulum]
   Genes: CRAT

251. (No1) (HMR_2824No1)
   CoA [endoplasmic reticulum] + octadecenoylcarnitine(7) [endoplasmic reticulum] + 7.215e-06 prot_P43155 [extracellular] -> cis-vaccenoyl-CoA [endoplasmic reticulum] + L-carnitine [endoplasmic reticulum]
   Genes: CRAT

252. (reversible) (No1) (HMR_2827_REVNo1)
   L-carnitine [endoplasmic reticulum] + oleoyl-CoA [endoplasmic reticulum] + 7.215e-06 prot_P43155 [extracellular] -> CoA [endoplasmic reticulum] + L-oleoylcarnitine [endoplasmic reticulum]
   Genes: CRAT

253. (No1) (HMR_2827No1)
   CoA [endoplasmic reticulum] + L-oleoylcarnitine [endoplasmic reticulum] + 7.215e-06 prot_P43155 [extracellular] -> L-carnitine [endoplasmic reticulum] + oleoyl-CoA [endoplasmic reticulum]
   Genes: CRAT

254. (reversible) (No1) (HMR_2836_REVNo1)
   L-carnitine [endoplasmic reticulum] + nonadecanoyl-CoA [endoplasmic reticulum] + 7.215e-06 prot_P43155 [extracellular] -> CoA [endoplasmic reticulum] + nonadecanoylcarnitine [endoplasmic reticulum]
   Genes: CRAT

255. (No1) (HMR_2836No1)
   CoA [endoplasmic reticulum] + nonadecanoylcarnitine [endoplasmic reticulum] + 7.215e-06 prot_P43155 [extracellular] -> L-carnitine [endoplasmic reticulum] + nonadecanoyl-CoA [endoplasmic reticulum]
   Genes: CRAT

256. (reversible) (No1) (HMR_2850_REVNo1)
   heneicosanoyl-CoA [endoplasmic reticulum] + L-carnitine [endoplasmic reticulum] + 7.215e-06 prot_P43155 [extracellular] -> CoA [endoplasmic reticulum] + heneicosanoylcarnitine [endoplasmic reticulum]
   Genes: CRAT

257. (No1) (HMR_2850No1)
   CoA [endoplasmic reticulum] + heneicosanoylcarnitine [endoplasmic reticulum] + 7.215e-06 prot_P43155 [extracellular] -> heneicosanoyl-CoA [endoplasmic reticulum] + L-carnitine [endoplasmic reticulum]
   Genes: CRAT

258. (reversible) (No1) (HMR_2852_REVNo1)
   docosanoyl-CoA [endoplasmic reticulum] + L-carnitine [endoplasmic reticulum] + 7.215e-06 prot_P43155 [extracellular] -> CoA [endoplasmic reticulum] + docosanoylcarnitine [endoplasmic reticulum]
   Genes: CRAT

259. (No1) (HMR_2852No1)
   CoA [endoplasmic reticulum] + docosanoylcarnitine [endoplasmic reticulum] + 7.215e-06 prot_P43155 [extracellular] -> docosanoyl-CoA [endoplasmic reticulum] + L-carnitine [endoplasmic reticulum]
   Genes: CRAT

260. (reversible) (No1) (HMR_2859_REVNo1)
   L-carnitine [endoplasmic reticulum] + linolenoyl-CoA [endoplasmic reticulum] + 7.215e-06 prot_P43155 [extracellular] -> CoA [endoplasmic reticulum] + octadecatrienoylcarnitine [endoplasmic reticulum]
   Genes: CRAT

261. (No1) (HMR_2859No1)
   CoA [endoplasmic reticulum] + octadecatrienoylcarnitine [endoplasmic reticulum] + 7.215e-06 prot_P43155 [extracellular] -> L-carnitine [endoplasmic reticulum] + linolenoyl-CoA [endoplasmic reticulum]
   Genes: CRAT

262. (reversible) (No1) (HMR_2882_REVNo1)
   L-carnitine [endoplasmic reticulum] + linoleoyl-CoA [endoplasmic reticulum] + 7.215e-06 prot_P43155 [extracellular] -> CoA [endoplasmic reticulum] + linoleic-carnitine [endoplasmic reticulum]
   Genes: CRAT

263. (No1) (HMR_2882No1)
   CoA [endoplasmic reticulum] + linoleic-carnitine [endoplasmic reticulum] + 7.215e-06 prot_P43155 [extracellular] -> L-carnitine [endoplasmic reticulum] + linoleoyl-CoA [endoplasmic reticulum]
   Genes: CRAT

264. (reversible) (No1) (HMR_2886_REVNo1)
   gamma-linolenoyl-CoA [endoplasmic reticulum] + L-carnitine [endoplasmic reticulum] + 7.215e-06 prot_P43155 [extracellular] -> CoA [endoplasmic reticulum] + gamma-linolenoylcarnitine [endoplasmic reticulum]
   Genes: CRAT

265. (No1) (HMR_2886No1)
   CoA [endoplasmic reticulum] + gamma-linolenoylcarnitine [endoplasmic reticulum] + 7.215e-06 prot_P43155 [extracellular] -> gamma-linolenoyl-CoA [endoplasmic reticulum] + L-carnitine [endoplasmic reticulum]
   Genes: CRAT

266. (reversible) (No1) (HMR_2890_REVNo1)
   dihomo-gamma-linolenoyl-CoA [endoplasmic reticulum] + L-carnitine [endoplasmic reticulum] + 7.215e-06 prot_P43155 [extracellular] -> CoA [endoplasmic reticulum] + eicosatrienoylcarnitine [endoplasmic reticulum]
   Genes: CRAT

267. (No1) (HMR_2890No1)
   CoA [endoplasmic reticulum] + eicosatrienoylcarnitine [endoplasmic reticulum] + 7.215e-06 prot_P43155 [extracellular] -> dihomo-gamma-linolenoyl-CoA [endoplasmic reticulum] + L-carnitine [endoplasmic reticulum]
   Genes: CRAT

268. (reversible) (No1) (HMR_2894_REVNo1)
   arachidonyl-CoA [endoplasmic reticulum] + L-carnitine [endoplasmic reticulum] + 7.215e-06 prot_P43155 [extracellular] -> arachidonyl-carnitine [endoplasmic reticulum] + CoA [endoplasmic reticulum]
   Genes: CRAT

269. (No1) (HMR_2894No1)
   arachidonyl-carnitine [endoplasmic reticulum] + CoA [endoplasmic reticulum] + 7.215e-06 prot_P43155 [extracellular] -> arachidonyl-CoA [endoplasmic reticulum] + L-carnitine [endoplasmic reticulum]
   Genes: CRAT

270. (reversible) (No1) (HMR_2908_REVNo1)
   L-carnitine [endoplasmic reticulum] + tricosanoyl-CoA [endoplasmic reticulum] + 7.215e-06 prot_P43155 [extracellular] -> CoA [endoplasmic reticulum] + tricosanoylcarnitine [endoplasmic reticulum]
   Genes: CRAT

271. (No1) (HMR_2908No1)
   CoA [endoplasmic reticulum] + tricosanoylcarnitine [endoplasmic reticulum] + 7.215e-06 prot_P43155 [extracellular] -> L-carnitine [endoplasmic reticulum] + tricosanoyl-CoA [endoplasmic reticulum]
   Genes: CRAT

272. (reversible) (No1) (HMR_2911_REVNo1)
   L-carnitine [endoplasmic reticulum] + tetracosanoyl-CoA [endoplasmic reticulum] + 7.215e-06 prot_P43155 [extracellular] -> CoA [endoplasmic reticulum] + tetracosanoylcarnitine [endoplasmic reticulum]
   Genes: CRAT

273. (No1) (HMR_2911No1)
   CoA [endoplasmic reticulum] + tetracosanoylcarnitine [endoplasmic reticulum] + 7.215e-06 prot_P43155 [extracellular] -> L-carnitine [endoplasmic reticulum] + tetracosanoyl-CoA [endoplasmic reticulum]
   Genes: CRAT

274. (reversible) (No1) (HMR_2917_REVNo1)
   hexacosanoyl-CoA [endoplasmic reticulum] + L-carnitine [endoplasmic reticulum] + 7.215e-06 prot_P43155 [extracellular] -> CoA [endoplasmic reticulum] + hexacosanoylcarnitine [endoplasmic reticulum]
   Genes: CRAT

275. (No1) (HMR_2917No1)
   CoA [endoplasmic reticulum] + hexacosanoylcarnitine [endoplasmic reticulum] + 7.215e-06 prot_P43155 [extracellular] -> hexacosanoyl-CoA [endoplasmic reticulum] + L-carnitine [endoplasmic reticulum]
   Genes: CRAT

276. (reversible) (arm) (arm_HMR_2906_REV)
   L-carnitine + tricosanoyl-CoA -> pmet_HMR_2906_REV  (cytosol)
   Genes: CPT1A or CPT1C or CPT1B

277. (reversible) (No1) (HMR_2906_REVNo1)
   0.0057438 prot_P50416 [extracellular] + pmet_HMR_2906_REV [cytosol] -> CoA [cytosol] + tricosanoylcarnitine [cytosol]
   Genes: CPT1A

278. (arm) (arm_HMR_2906)
   CoA + tricosanoylcarnitine -> pmet_HMR_2906  (cytosol)
   Genes: CPT1A or CPT1C or CPT1B

279. (No1) (HMR_2906No1)
   0.0057438 prot_P50416 [extracellular] + pmet_HMR_2906 [cytosol] -> L-carnitine [cytosol] + tricosanoyl-CoA [cytosol]
   Genes: CPT1A

280. (reversible) (arm) (arm_HMR_2909_REV)
   L-carnitine + tetracosanoyl-CoA -> pmet_HMR_2909_REV  (cytosol)
   Genes: CPT1A or CPT1C or CPT1B

281. (reversible) (No1) (HMR_2909_REVNo1)
   0.0057438 prot_P50416 [extracellular] + pmet_HMR_2909_REV [cytosol] -> CoA [cytosol] + tetracosanoylcarnitine [cytosol]
   Genes: CPT1A

282. (arm) (arm_HMR_2909)
   CoA + tetracosanoylcarnitine -> pmet_HMR_2909  (cytosol)
   Genes: CPT1A or CPT1C or CPT1B

283. (No1) (HMR_2909No1)
   0.0057438 prot_P50416 [extracellular] + pmet_HMR_2909 [cytosol] -> L-carnitine [cytosol] + tetracosanoyl-CoA [cytosol]
   Genes: CPT1A

284. (reversible) (arm) (arm_HMR_2918_REV)
   hexacosenoyl-CoA + L-carnitine -> pmet_HMR_2918_REV  (cytosol)
   Genes: CPT1A or CPT1C or CPT1B

285. (reversible) (No1) (HMR_2918_REVNo1)
   0.0057438 prot_P50416 [extracellular] + pmet_HMR_2918_REV [cytosol] -> CoA [cytosol] + hexacosenoylcarnitine [cytosol]
   Genes: CPT1A

286. (arm) (arm_HMR_2918)
   CoA + hexacosenoylcarnitine -> pmet_HMR_2918  (cytosol)
   Genes: CPT1A or CPT1C or CPT1B

287. (No1) (HMR_2918No1)
   0.0057438 prot_P50416 [extracellular] + pmet_HMR_2918 [cytosol] -> hexacosenoyl-CoA [cytosol] + L-carnitine [cytosol]
   Genes: CPT1A

288. (No2) (HMR_2918No2)
   0.0057438 prot_Q8TCG5 [extracellular] + pmet_HMR_2918 [cytosol] -> hexacosenoyl-CoA [cytosol] + L-carnitine [cytosol]
   Genes: CPT1C

289. (No3) (HMR_2918No3)
   0.0057438 prot_Q92523 [extracellular] + pmet_HMR_2918 [cytosol] -> hexacosenoyl-CoA [cytosol] + L-carnitine [cytosol]
   Genes: CPT1B

290. (reversible) (No2) (HMR_2918_REVNo2)
   0.0057438 prot_Q8TCG5 [extracellular] + pmet_HMR_2918_REV [cytosol] -> CoA [cytosol] + hexacosenoylcarnitine [cytosol]
   Genes: CPT1C

291. (reversible) (No3) (HMR_2918_REVNo3)
   0.0057438 prot_Q92523 [extracellular] + pmet_HMR_2918_REV [cytosol] -> CoA [cytosol] + hexacosenoylcarnitine [cytosol]
   Genes: CPT1B

292. (No2) (HMR_2909No2)
   0.0057438 prot_Q8TCG5 [extracellular] + pmet_HMR_2909 [cytosol] -> L-carnitine [cytosol] + tetracosanoyl-CoA [cytosol]
   Genes: CPT1C

293. (No3) (HMR_2909No3)
   0.0057438 prot_Q92523 [extracellular] + pmet_HMR_2909 [cytosol] -> L-carnitine [cytosol] + tetracosanoyl-CoA [cytosol]
   Genes: CPT1B

294. (reversible) (No2) (HMR_2909_REVNo2)
   0.0057438 prot_Q8TCG5 [extracellular] + pmet_HMR_2909_REV [cytosol] -> CoA [cytosol] + tetracosanoylcarnitine [cytosol]
   Genes: CPT1C

295. (reversible) (No3) (HMR_2909_REVNo3)
   0.0057438 prot_Q92523 [extracellular] + pmet_HMR_2909_REV [cytosol] -> CoA [cytosol] + tetracosanoylcarnitine [cytosol]
   Genes: CPT1B

296. (No2) (HMR_2906No2)
   0.0057438 prot_Q8TCG5 [extracellular] + pmet_HMR_2906 [cytosol] -> L-carnitine [cytosol] + tricosanoyl-CoA [cytosol]
   Genes: CPT1C

297. (No3) (HMR_2906No3)
   0.0057438 prot_Q92523 [extracellular] + pmet_HMR_2906 [cytosol] -> L-carnitine [cytosol] + tricosanoyl-CoA [cytosol]
   Genes: CPT1B

298. (reversible) (No2) (HMR_2906_REVNo2)
   0.0057438 prot_Q8TCG5 [extracellular] + pmet_HMR_2906_REV [cytosol] -> CoA [cytosol] + tricosanoylcarnitine [cytosol]
   Genes: CPT1C

299. (reversible) (No3) (HMR_2906_REVNo3)
   0.0057438 prot_Q92523 [extracellular] + pmet_HMR_2906_REV [cytosol] -> CoA [cytosol] + tricosanoylcarnitine [cytosol]
   Genes: CPT1B

300. (No2) (HMR_2915No2)
   0.0057438 prot_Q8TCG5 [extracellular] + pmet_HMR_2915 [cytosol] -> hexacosanoyl-CoA [cytosol] + L-carnitine [cytosol]
   Genes: CPT1C

301. (No3) (HMR_2915No3)
   0.0057438 prot_Q92523 [extracellular] + pmet_HMR_2915 [cytosol] -> hexacosanoyl-CoA [cytosol] + L-carnitine [cytosol]
   Genes: CPT1B

302. (reversible) (No2) (HMR_2930_REVNo2)
   0.0057438 prot_Q8TCG5 [extracellular] + pmet_HMR_2930_REV [cytosol] -> (6Z,9Z,12Z,15Z,18Z,21Z)-tetracosahexaenoyl-CoA [cytosol] + L-carnitine [cytosol]
   Genes: CPT1C

303. (reversible) (No3) (HMR_2930_REVNo3)
   0.0057438 prot_Q92523 [extracellular] + pmet_HMR_2930_REV [cytosol] -> (6Z,9Z,12Z,15Z,18Z,21Z)-tetracosahexaenoyl-CoA [cytosol] + L-carnitine [cytosol]
   Genes: CPT1B

304. (reversible) (No2) (HMR_2927_REVNo2)
   0.0057438 prot_Q8TCG5 [extracellular] + pmet_HMR_2927_REV [cytosol] -> (6Z,9Z,12Z,15Z,18Z)-tetracosapentaenoyl-CoA [cytosol] + L-carnitine [cytosol]
   Genes: CPT1C

305. (reversible) (No3) (HMR_2927_REVNo3)
   0.0057438 prot_Q92523 [extracellular] + pmet_HMR_2927_REV [cytosol] -> (6Z,9Z,12Z,15Z,18Z)-tetracosapentaenoyl-CoA [cytosol] + L-carnitine [cytosol]
   Genes: CPT1B

306. (reversible) (No2) (HMR_2924_REVNo2)
   0.0057438 prot_Q8TCG5 [extracellular] + pmet_HMR_2924_REV [cytosol] -> (9Z,12Z,15Z,18Z)-tetracosatetraenoyl-CoA [cytosol] + L-carnitine [cytosol]
   Genes: CPT1C

307. (reversible) (No3) (HMR_2924_REVNo3)
   0.0057438 prot_Q92523 [extracellular] + pmet_HMR_2924_REV [cytosol] -> (9Z,12Z,15Z,18Z)-tetracosatetraenoyl-CoA [cytosol] + L-carnitine [cytosol]
   Genes: CPT1B

308. (reversible) (No2) (HMR_2921_REVNo2)
   0.0057438 prot_Q8TCG5 [extracellular] + pmet_HMR_2921_REV [cytosol] -> (9Z,12Z,15Z,18Z,21Z)-tetracosapentaenoyl-CoA [cytosol] + L-carnitine [cytosol]
   Genes: CPT1C

309. (reversible) (No3) (HMR_2921_REVNo3)
   0.0057438 prot_Q92523 [extracellular] + pmet_HMR_2921_REV [cytosol] -> (9Z,12Z,15Z,18Z,21Z)-tetracosapentaenoyl-CoA [cytosol] + L-carnitine [cytosol]
   Genes: CPT1B

310. (reversible) (No2) (HMR_2912_REVNo2)
   0.0057438 prot_Q8TCG5 [extracellular] + pmet_HMR_2912_REV [cytosol] -> (15Z)-tetracosenoyl-CoA [cytosol] + L-carnitine [cytosol]
   Genes: CPT1C

311. (reversible) (No3) (HMR_2912_REVNo3)
   0.0057438 prot_Q92523 [extracellular] + pmet_HMR_2912_REV [cytosol] -> (15Z)-tetracosenoyl-CoA [cytosol] + L-carnitine [cytosol]
   Genes: CPT1B